# Cardiolipin Biosynthesis CL(a-13:0/i-20:0/i-15:0/i-19:0) (SMP0048008, PW048914)

Organism: Homo sapiens
Category: Disease

## Summary
Cardiolipin (CL) is an important component of the inner mitochondrial membrane where it constitutes about 20% of the total lipid composition. It is essential for the optimal function of numerous enzymes that are involved in mitochondrial energy metabolism. (Wikipedia) Cardiolipin biosynthesis occurs mainly in the mitochondria, but there also exists an alternative synthesis route for CDP-diacylglycerol that takes place in the endoplasmic reticulum. This second route may supplement this pathway. All membrane-localized enzymes are coloured dark green in the image. First, dihydroxyacetone phosphate (or glycerone phosphate) from glycolysis is used by the cytosolic enzyme glycerol-3-phosphate dehydrogenase [NAD(+)] to synthesize sn-glycerol 3-phosphate. Second, the mitochondrial outer membrane enzyme glycerol-3-phosphate acyltransferase esterifies an acyl-group to the sn-1 position of sn-glycerol 3-phosphate to form 1-acyl-sn-glycerol 3-phosphate (lysophosphatidic acid or LPA). Third, the enzyme 1-acyl-sn-glycerol-3-phosphate acyltransferase converts LPA into phosphatidic acid (PA or 1,2-diacyl-sn-glycerol 3-phosphate) by esterifying an acyl-group to the sn-2 position of the glycerol backbone. PA is then transferred to the inner mitochondrial membrane to continue cardiolipin synthesis. Fourth, magnesium-dependent phosphatidate cytidylyltransferase catalyzes the conversion of PA into CDP-diacylglycerol. Fifth, CDP-diacylglycerol--glycerol-3-phosphate 3-phosphatidyltransferase synthesizes phosphatidylglycerophosphate (PGP). Sixth, phosphatidylglycerophosphatase and protein-tyrosine phosphatase dephosphorylates PGP to form phosphatidylglycerol (PG). Last, cardiolipin synthase catalyzes the synthesis of cardiolipin by transferring a phosphatidyl group from a second CDP-diacylglycerol to PG. It requires a divalent metal cation cofactor. Newly synthesized cardiolipins undergo remodeling, a process carried out by the enzyme tafazzin. A mutated tafazzin gene disrupts this post-synthetic remodeling and causes Barth syndrome (BTHS), an X-linked human disease (PMID: 16973164). BTHS patients seem to lack acyl specificity and consequently, many potential cardiolipin species can exist (PMID: 16226238).

## Proteins
Phosphatidate cytidylyltransferase 2 (CDS2, O95674); Cardiolipin synthase (CRLS1, Q9UJA2); CDP-diacylglycerol--glycerol-3-phosphate 3-phosphatidyltransferase, mitochondrial (PGS1, Q32NB8); Glycerol-3-phosphate acyltransferase 1, mitochondrial (GPAM, Q9HCL2); Glycerol-3-phosphate dehydrogenase [NAD(+)], cytoplasmic (GPD1, P21695); Phosphatidylglycerophosphatase and protein-tyrosine phosphatase 1 (PTPMT1, Q8WUK0); 1-acyl-sn-glycerol-3-phosphate acyltransferase epsilon (AGPAT5, Q9NUQ2)

## Metabolites
Anteisotridecanoyl-CoA; CDP-DG(a-13:0/i-20:0); CDP-DG(i-15:0/i-19:0); CL(a-13:0/i-20:0/i-15:0/i-19:0); Coenzyme A; Cytidine monophosphate; Cytidine triphosphate; Dihydroxyacetone phosphate; Glycerol 3-phosphate; Hydrogen Ion; Isoeicosanoyl-CoA; LPA(a-13:0/0:0); NAD; NADH; PA(a-13:0/i-20:0); PG(a-13:0/i-20:0); PGP(a-13:0/i-20:0); Phosphate; Pyrophosphate; Water

## Reactions
1. NADH + Dihydroxyacetone phosphate + Hydrogen Ion => NAD + Glycerol 3-phosphate; catalyst: Glycerol-3-phosphate dehydrogenase [NAD(+)], cytoplasmic (GPD1)
2. Anteisotridecanoyl-CoA + Glycerol 3-phosphate => Coenzyme A + LPA(a-13:0/0:0); catalyst: Glycerol-3-phosphate acyltransferase 1, mitochondrial (GPAM)
3. LPA(a-13:0/0:0) + Isoeicosanoyl-CoA => Coenzyme A + PA(a-13:0/i-20:0); catalyst: 1-acyl-sn-glycerol-3-phosphate acyltransferase epsilon (AGPAT5)
4. Cytidine triphosphate + PA(a-13:0/i-20:0) => CDP-DG(a-13:0/i-20:0) + Pyrophosphate; catalyst: Phosphatidate cytidylyltransferase 2 (CDS2); EC 2.7.7.41
5. CDP-DG(a-13:0/i-20:0) + Glycerol 3-phosphate => Cytidine monophosphate + PGP(a-13:0/i-20:0); catalyst: CDP-diacylglycerol--glycerol-3-phosphate 3-phosphatidyltransferase, mitochondrial (PGS1); EC 2.7.8.5
6. Water + PGP(a-13:0/i-20:0) => PG(a-13:0/i-20:0) + Phosphate; catalyst: Phosphatidylglycerophosphatase and protein-tyrosine phosphatase 1 (PTPMT1)
7. PG(a-13:0/i-20:0) + CDP-DG(i-15:0/i-19:0) => Cytidine monophosphate + CL(a-13:0/i-20:0/i-15:0/i-19:0); catalyst: Cardiolipin synthase (CRLS1)

## Linked pathways
Glycolysis via Dihydroxyacetone phosphate

## References
PMID 16678169, PMID 21173190, PMID 22409430, PMID 18238778, PMID 16460752, PMID 24549054, PMID 7772607, PMID 14702039, PMID 17974005